A KEGG organism pathway
Organism: Lacticaseibacillus huelsenbergensis (Prokaryotes > Bacteria > Bacilli > Lacticaseibacillus)
Derived from the reference map by orthology, which does not show that the pathway is active here.
Only part of this genome's gene assignments is listed here.

[Reaction sequence 1]
1) 5-Phospho-alpha-D-ribose 1-diphosphate => 1-(5-Phospho-D-ribosyl)-ATP. 1-(5-Phospho-D-ribosyl)-ATP + Diphosphate <=> ATP + 5-Phospho-alpha-D-ribose 1-diphosphate (R01071, EC 2.4.2.17). Catalysed by ATP phosphoribosyltransferase: hisG (LHUE1_002495).
2) 1-(5-Phospho-D-ribosyl)-ATP => Phosphoribosyl-AMP. 1-(5-Phospho-D-ribosyl)-ATP + H2O <=> Phosphoribosyl-AMP + Diphosphate (R04035, EC 3.6.1.31). Catalysed by phosphoribosyl-ATP pyrophosphohydrolase: hisE (LHUE1_002488).
3) Phosphoribosyl-AMP => 5-(5-Phospho-D-ribosylaminoformimino)-1-(5-phosphoribosyl)-imidazole-4-carboxamide. Phosphoribosyl-AMP + H2O <=> 5-(5-Phospho-D-ribosylaminoformimino)-1-(5-phosphoribosyl)-imidazole-4-carboxamide (R04037, EC 3.5.4.19). Catalysed by phosphoribosyl-AMP cyclohydrolase: hisI (LHUE1_002489).
4) 5-(5-Phospho-D-ribosylaminoformimino)-1-(5-phosphoribosyl)-imidazole-4-carboxamide <=> N-(5'-Phospho-D-1'-ribulosylformimino)-5-amino-1-(5''-phospho-D-ribosyl)-4-imidazolecarboxamide (R04640, EC 5.3.1.16). Catalysed by phosphoribosylformimino-5-aminoimidazole carboxamide ribotide isomerase: hisA (LHUE1_002491).
5) N-(5'-Phospho-D-1'-ribulosylformimino)-5-amino-1-(5''-phospho-D-ribosyl)-4-imidazolecarboxamide => D-erythro-1-(Imidazol-4-yl)glycerol 3-phosphate. N-(5'-Phospho-D-1'-ribulosylformimino)-5-amino-1-(5''-phospho-D-ribosyl)-4-imidazolecarboxamide + L-Glutamine <=> D-erythro-1-(Imidazol-4-yl)glycerol 3-phosphate + 1-(5'-Phosphoribosyl)-5-amino-4-imidazolecarboxamide + L-Glutamate (R04558, EC 4.3.2.10). Catalysed by imidazole glycerol-phosphate synthase subunit HisF: hisF (LHUE1_002490); imidazole glycerol-phosphate synthase subunit HisH: hisH (LHUE1_002492).
6) D-erythro-1-(Imidazol-4-yl)glycerol 3-phosphate => 3-(Imidazol-4-yl)-2-oxopropyl phosphate. D-erythro-1-(Imidazol-4-yl)glycerol 3-phosphate <=> 3-(Imidazol-4-yl)-2-oxopropyl phosphate + H2O (R03457, EC 4.2.1.19). Catalysed by imidazoleglycerol-phosphate dehydratase: hisB (LHUE1_002493).
7) 3-(Imidazol-4-yl)-2-oxopropyl phosphate => L-Histidinol phosphate. L-Histidinol phosphate + 2-Oxoglutarate <=> 3-(Imidazol-4-yl)-2-oxopropyl phosphate + L-Glutamate (R03243, EC 2.6.1.9). Catalysed by histidinol-phosphate aminotransferase: hisC (LHUE1_002487), hisC (LHUE1_002497).
8) L-Histidinol phosphate => L-Histidinol. L-Histidinol phosphate + H2O <=> L-Histidinol + Orthophosphate (R03013, EC 3.1.3.15). Catalysed by histidinol-phosphatase (PHP family): LHUE1_002282.
9) L-Histidinol => L-Histidinal. L-Histidinol + NAD+ <=> L-Histidinal + NADH + H+ (R03012, EC 1.1.1.23). Catalysed by histidinol dehydrogenase: hisD (LHUE1_002494).
10) L-Histidinal => L-Histidine. L-Histidinal + H2O + NAD+ <=> L-Histidine + NADH + H+ (R01163, EC 1.1.1.23). Catalysed by histidinol dehydrogenase: hisD.

[Reaction sequence 2 (genes listed for only part of it)]
1) L-Aspartate => 4-Phospho-L-aspartate. Reaction R00480.
2) 4-Phospho-L-aspartate => L-Aspartate 4-semialdehyde. Reaction R02291.
3) L-Aspartate 4-semialdehyde => (2S,4S)-4-Hydroxy-2,3,4,5-tetrahydrodipicolinate. L-Aspartate 4-semialdehyde + Pyruvate <=> (2S,4S)-4-Hydroxy-2,3,4,5-tetrahydrodipicolinate + H2O (R10147, EC 4.3.3.7). Catalysed by 4-hydroxy-tetrahydrodipicolinate synthase: dapA (LHUE1_001179).
4) (2S,4S)-4-Hydroxy-2,3,4,5-tetrahydrodipicolinate => 2,3,4,5-Tetrahydrodipicolinate. 2,3,4,5-Tetrahydrodipicolinate + NAD+ + H2O <=> (2S,4S)-4-Hydroxy-2,3,4,5-tetrahydrodipicolinate + NADH + H+ (R04198, EC 1.17.1.8). Catalysed by 4-hydroxy-tetrahydrodipicolinate reductase: dapB (LHUE1_001178). Alternatively: 2,3,4,5-Tetrahydrodipicolinate + NADP+ + H2O <=> (2S,4S)-4-Hydroxy-2,3,4,5-tetrahydrodipicolinate + NADPH + H+ (R04199, EC 1.17.1.8). Catalysed by 4-hydroxy-tetrahydrodipicolinate reductase: dapB.
5) 2,3,4,5-Tetrahydrodipicolinate => N-Acetyl-L-2-amino-6-oxopimelate. 2,3,4,5-Tetrahydrodipicolinate + Acetyl-CoA + H2O <=> N-Acetyl-L-2-amino-6-oxopimelate + CoA (R04364, EC 2.3.1.89). Catalysed by tetrahydrodipicolinate N-acetyltransferase: dapD (LHUE1_001181).
6) N-Acetyl-L-2-amino-6-oxopimelate => N6-Acetyl-LL-2,6-diaminoheptanedioate. N6-Acetyl-LL-2,6-diaminoheptanedioate + 2-Oxoglutarate <=> N-Acetyl-L-2-amino-6-oxopimelate + L-Glutamate (R04467, EC 2.6.1.-). Catalysed by aminotransferase: LHUE1_000272.
7) N6-Acetyl-LL-2,6-diaminoheptanedioate => LL-2,6-Diaminoheptanedioate. Reaction R02733.
8) LL-2,6-Diaminoheptanedioate <=> meso-2,6-Diaminoheptanedioate (R02735, EC 5.1.1.7). Catalysed by diaminopimelate epimerase: dapF (LHUE1_001184).
9) meso-2,6-Diaminoheptanedioate => L-Lysine. meso-2,6-Diaminoheptanedioate <=> L-Lysine + CO2 (R00451, EC 4.1.1.20). Catalysed by diaminopimelate decarboxylase: lysA (LHUE1_001182).

[Reaction sequence 3 (genes listed for only part of it)]
1) Glycerone phosphate <=> D-Glyceraldehyde 3-phosphate. D-Glyceraldehyde 3-phosphate <=> Glycerone phosphate (R01015, EC 5.3.1.1). Catalysed by triosephosphate isomerase (TIM): tpiA (LHUE1_002023).
2) D-Glyceraldehyde 3-phosphate <=> 3-Phospho-D-glyceroyl phosphate. D-Glyceraldehyde 3-phosphate + Orthophosphate + NAD+ <=> 3-Phospho-D-glyceroyl phosphate + NADH + H+ (R01061, EC 1.2.1.12). Catalysed by glyceraldehyde 3-phosphate dehydrogenase (phosphorylating): gap (LHUE1_002021).
3) 3-Phospho-D-glyceroyl phosphate <=> 3-Phospho-D-glycerate. Reaction R01512.
4) 3-Phospho-D-glycerate <=> 2-Phospho-D-glycerate. 2-Phospho-D-glycerate <=> 3-Phospho-D-glycerate (R01518, EC 5.4.2.11). Catalysed by 2,3-bisphosphoglycerate-dependent phosphoglycerate mutase: LHUE1_000247, LHUE1_000444.
5) 2-Phospho-D-glycerate <=> Phosphoenolpyruvate. 2-Phospho-D-glycerate <=> Phosphoenolpyruvate + H2O (R00658, EC 4.2.1.11). Catalysed by enolase 1/2/3: eno (LHUE1_002024).
6) Phosphoenolpyruvate => Pyruvate. ATP + Pyruvate <=> ADP + Phosphoenolpyruvate (R00200, EC 2.7.1.40). Catalysed by pyruvate kinase: pyk (LHUE1_002428).

[Reaction sequence 4]
1) D-Ribulose 5-phosphate + Formaldehyde <=> D-arabino-Hex-3-ulose 6-phosphate (R05338, EC 4.1.2.43). Catalysed by 3-hexulose-6-phosphate synthase: LHUE1_000947.
2) D-arabino-Hex-3-ulose 6-phosphate <=> D-Fructose 6-phosphate (R05339, EC 5.3.1.27). Catalysed by 6-phospho-3-hexuloisomerase: hxlB (LHUE1_000948).
3) D-Fructose 6-phosphate <=> D-Fructose 1,6-bisphosphate. ATP + D-Fructose 6-phosphate <=> ADP + D-Fructose 1,6-bisphosphate (R00756, EC 2.7.1.11). Catalysed by 6-phosphofructokinase 1: pfkA (LHUE1_002427).
4) D-Fructose 1,6-bisphosphate <=> D-Glyceraldehyde 3-phosphate. D-Fructose 1,6-bisphosphate <=> Glycerone phosphate + D-Glyceraldehyde 3-phosphate (R01068, EC 4.1.2.13). Catalysed by fructose-bisphosphate aldolase, class II: LHUE1_001446.

[Reaction sequence 5 (genes listed for only part of it)]
1) D-Fructose 6-phosphate + D-Glyceraldehyde 3-phosphate <=> D-Erythrose 4-phosphate + D-Xylulose 5-phosphate (R01067, EC 2.2.1.1). Catalysed by transketolase: LHUE1_001467, LHUE1_001468.
2) D-Erythrose 4-phosphate + D-Fructose 6-phosphate <=> Sedoheptulose 7-phosphate + D-Glyceraldehyde 3-phosphate. Reaction R08575.
3) Sedoheptulose 7-phosphate + D-Glyceraldehyde 3-phosphate <=> D-Ribose 5-phosphate + D-Xylulose 5-phosphate (R01641, EC 2.2.1.1). Catalysed by transketolase: LHUE1_001467, LHUE1_001468.
4) D-Xylulose 5-phosphate <=> D-Ribulose 5-phosphate. D-Ribulose 5-phosphate <=> D-Xylulose 5-phosphate (R01529, EC 5.1.3.1). Catalysed by ribulose-phosphate 3-epimerase: rpe (LHUE1_000871), rpe (LHUE1_002657).
5) D-Ribulose 5-phosphate <=> D-Ribose 5-phosphate. D-Ribose 5-phosphate <=> D-Ribulose 5-phosphate (R01056, EC 5.3.1.6). Catalysed by ribose 5-phosphate isomerase A: rpiA (LHUE1_000823).

[Reaction sequence 6 (genes listed for only part of it)]
1) L-Glutamate => L-Glutamyl 5-phosphate. ATP + L-Glutamate <=> ADP + L-Glutamyl 5-phosphate (R00239, EC 2.7.2.11). Catalysed by glutamate 5-kinase: proB (LHUE1_000455).
2) L-Glutamyl 5-phosphate => L-Glutamate 5-semialdehyde. Reaction R03313.
3) L-Glutamate 5-semialdehyde => (S)-1-Pyrroline-5-carboxylate. L-Glutamate 5-semialdehyde <=> (S)-1-Pyrroline-5-carboxylate + H2O (R03314). Non-enzymatic.
4) (S)-1-Pyrroline-5-carboxylate => L-Proline. L-Proline + NADP+ <=> (S)-1-Pyrroline-5-carboxylate + NADPH + H+ (R01251, EC 1.5.1.2). Catalysed by pyrroline-5-carboxylate reductase: proC (LHUE1_002840).

[Reaction sequence 7 (genes listed for only part of it)]
1) L-Methionine => S-Adenosyl-L-methionine. Orthophosphate + Diphosphate + S-Adenosyl-L-methionine <=> ATP + L-Methionine + H2O (R00177, EC 2.5.1.6). Catalysed by S-adenosylmethionine synthetase: metK (LHUE1_001938).
2) S-Adenosyl-L-methionine => S-Adenosyl-L-homocysteine. Reaction R10404.
3) S-Adenosyl-L-homocysteine => S-Ribosyl-L-homocysteine. S-Adenosyl-L-homocysteine + H2O <=> S-Ribosyl-L-homocysteine + Adenine (R00194, EC 3.2.2.9). Catalysed by adenosylhomocysteine nucleosidase: LHUE1_002360.
4) S-Ribosyl-L-homocysteine => L-Homocysteine. S-Ribosyl-L-homocysteine <=> (S)-4,5-Dihydroxypentane-2,3-dione + L-Homocysteine (R01291, EC 4.4.1.21). Catalysed by S-ribosylhomocysteine lyase: LHUE1_001828.
5) L-Homocysteine => L-Cystathionine. Reaction R10305.
6) L-Cystathionine => L-Cysteine. Reaction R01001.

[Further reactions]
  Pyruvate => (S)-2-Acetolactate. (S)-2-Acetolactate + CO2 <=> 2 Pyruvate (R00226, EC 2.2.1.6). Catalysed by acetolactate synthase I/II/III large subunit: alsS (LHUE1_000011).
  2-Oxobutanoate => (S)-2-Aceto-2-hydroxybutanoate. Pyruvate + 2-Oxobutanoate <=> (S)-2-Aceto-2-hydroxybutanoate + CO2 (R08648, EC 2.2.1.6). Catalysed by acetolactate synthase I/II/III large subunit: alsS.
  N-Succinyl-LL-2,6-diaminoheptanedioate => LL-2,6-Diaminoheptanedioate. N-Succinyl-LL-2,6-diaminoheptanedioate + H2O <=> Succinate + LL-2,6-Diaminoheptanedioate (R02734, EC 3.5.1.18). Catalysed by succinyl-diaminopimelate desuccinylase: LHUE1_002255.
  L-Homoserine => O-Phospho-L-homoserine. ATP + L-Homoserine <=> ADP + O-Phospho-L-homoserine (R01771, EC 2.7.1.39). Catalysed by homoserine kinase: thrB (LHUE1_000264).
  L-Cystathionine => L-Homocysteine. L-Cystathionine + H2O <=> L-Homocysteine + Ammonia + Pyruvate (R01286, EC 4.4.1.13). Catalysed by cysteine-S-conjugate beta-lyase: LHUE1_001146, LHUE1_001670.
  L-Homocysteine => L-Methionine. 5-Methyltetrahydropteroyltri-L-glutamate + L-Homocysteine <=> Tetrahydropteroyltri-L-glutamate + L-Methionine (R04405, EC 2.1.1.14). Catalysed by 5-methyltetrahydropteroyltriglutamate--homocysteine methyltransferase: metE (LHUE1_001690).
  N-(L-Arginino)succinate => L-Arginine + Fumarate. N-(L-Arginino)succinate <=> Fumarate + L-Arginine (R01086, EC 4.3.2.1). Catalysed by argininosuccinate lyase: argH (LHUE1_000971).
  L-Threonine => 2-Oxobutanoate. L-Threonine <=> 2-Oxobutanoate + Ammonia (R00996, EC 4.3.1.19). Catalysed by threonine dehydratase: tdcB (LHUE1_000293).
  O-Phospho-L-homoserine => L-Threonine. O-Phospho-L-homoserine + H2O <=> L-Threonine + Orthophosphate (R01466, EC 4.2.3.1). Catalysed by threonine synthase: thrC (LHUE1_000265).
  Chorismate <=> Prephenate (R01715, EC 5.4.99.5). Catalysed by chorismate mutase: LHUE1_002092.
  Phenylpyruvate => L-Phenylalanine. L-Phenylalanine + 2-Oxoglutarate <=> Phenylpyruvate + L-Glutamate (R00694, EC 2.6.1.9). Catalysed by histidinol-phosphate aminotransferase: hisC.
  3-(4-Hydroxyphenyl)pyruvate => L-Tyrosine. L-Tyrosine + 2-Oxoglutarate <=> 3-(4-Hydroxyphenyl)pyruvate + L-Glutamate (R00734, EC 2.6.1.9). Catalysed by histidinol-phosphate aminotransferase: hisC.
  O-Acetyl-L-serine + Hydrogen sulfide => L-Cysteine. O-Acetyl-L-serine + Hydrogen sulfide <=> L-Cysteine + Acetate (R00897, EC 2.5.1.47). Catalysed by cysteine synthase: cysK (LHUE1_001581).
  Pyruvate => Oxaloacetate. ATP + Pyruvate + HCO3- <=> ADP + Orthophosphate + Oxaloacetate (R00344, EC 6.4.1.1). Catalysed by pyruvate carboxylase: LHUE1_002385.
  L-Aspartate => L-Asparagine. ATP + L-Aspartate + L-Glutamine + H2O <=> AMP + Diphosphate + L-Asparagine + L-Glutamate (R00578, EC 6.3.5.4). Catalysed by asparagine synthase (glutamine-hydrolysing): asnB (LHUE1_000281).
  L-Serine => Pyruvate. L-Serine <=> Pyruvate + Ammonia (R00220, EC 4.3.1.17, 4.3.1.19). Catalysed by L-serine dehydratase: sdaAB (LHUE1_002275), sdaAA (LHUE1_002276); threonine dehydratase: tdcB.
  (S)-1-Pyrroline-5-carboxylate => L-Proline. L-Proline + NAD+ <=> (S)-1-Pyrroline-5-carboxylate + NADH + H+ (R01248, EC 1.5.1.2). Catalysed by pyrroline-5-carboxylate reductase: proC.
  O-Phospho-L-serine => L-Cysteine. O-Phospho-L-serine + Hydrogen sulfide <=> L-Cysteine + Orthophosphate (R07274, EC 2.5.1.47). Catalysed by cysteine synthase: cysK.
  L-Histidinol => L-Histidine. L-Histidinol + 2 NAD+ + H2O <=> L-Histidine + 2 NADH + 2 H+ (R01158, EC 1.1.1.23). Catalysed by histidinol dehydrogenase: hisD.

Name of this pathway: Biosynthesis of amino acids - Lacticaseibacillus huelsenbergensis
KEGG pathway lhn01230
Class: Pathway map

[Modules complete in this genome]
  Cysteine biosynthesis, serine => cysteine (M00021)
  Histidine biosynthesis, PRPP => histidine (M00026)
  Formaldehyde assimilation, ribulose monophosphate pathway (M00345)
  Glycolysis, core module involving three-carbon compounds (M00002)
  Lysine biosynthesis, acetyl-DAP pathway, aspartate => lysine (M00525)
  Pentose phosphate pathway, non-oxidative phase, fructose-6P => ribose-5P (M00007)
  Proline biosynthesis, glutamate => proline (M00015)
  Pentose phosphate pathway, archaea, fructose-6P => ribose-5P (M00580)
